Path2Models BMID000000142162: N-Glycan biosynthesis
Organism: Natronomonas moolapensis (strain DSM 18674 / JCM 14361 / 8.8.11)
2 reactions and 2 genes.
The model assigns no subsystems; reactions are grouped by the KEGG pathway of their KEGG reaction, so a group may be only a fragment of its pathway. Arrows are two-way because the pipeline did not curate directions.

1. R05976_c, EC 2.4.99.18
   Dolichyl diphosphate + MNXM9288 <-> Protein asparagine + MNXM9308  (intracellular)
   Genes: NMLP_RS06510 [Nmlp_2363]
   KEGG R05976

2. GDPmannose:dolichyl-phosphate O-beta-D-mannosyltransferase, EC 2.4.1.83
   H(+) + GDP-alpha-D-mannose + Dolichyl phosphate <-> Dolichyl phosphate D-mannose + GDP(2-)  (intracellular)
   Genes: aglJ [Nmlp_2265]
   KEGG R01009